One subsystem of Model Exported from COBRA Toolbox (emilpaulitz/PCM), a genome-scale metabolic model of an organism or community that the file does not name: 3 reactions and 4 genes.

reaction | equation | compartment | EC | gene rule | PMID
Tetrahydrodipicolinate synthase | Pyruvate + Aspartate 4-semialdehyde => H2O, water + H+, proton + (2S,4S)-4-Hydroxy-2,3,4,5-tetrahydrodipicolinate | chloroplast | 4.3.3.7 | ATTul_0_2G44190 | -
DAP aminotransferase | H2O, water + Glutamate + H+, proton + 2,3,4,5-Tetrahydrodipicolinate => alpha-Ketoglutarate, 2-Oxoglutarate + Diaminopimelate | chloroplast | 2.6.1.83 | ATTul_0_4G41220 | -
DAP decarboxylase | H+, proton + meso-Diaminopimelate => CO2, carbon dioxide + Lysine | chloroplast | 4.1.1.20 | ATTul_0_3G23400 or ATTul_0_5G19970 | -

Subsystem: lysine synthesis